P3_B3 (Mvgnu/glyclact): Nucleotide Metabolism
Organism: an organism or community that the file does not name
3 reactions and 2 genes.
The model file names no subsystems; reactions are grouped by the subsystem or pathway that their identifiers have in BiGG, VMH, KEGG or MetaCyc, so a group may be only a fragment of its pathway.

- ATP + Ammonium + UTP -> ADP + CTP + 2 H+ + Phosphate in the cytosol. CTP synthase  NH3 (EC 6.3.4.2), encoded by KONNABIK_02186.
- 5-Methylcytosine + H2O + H+ -> Ammonium + Thymine in the cytosol. 5-Methylcytosine aminohydrolase (EC 3.5.4.1), encoded by KONNABIK_03232.
- Deoxyguanosine + Phosphate <-> 2-Deoxy-D-ribose 1-phosphate + Guanine in the cytosol. Purine-nucleoside phosphorylase (Deoxyguanosine), no gene assigned.